Path2Models BMID000000140663: Cysteine and methionine metabolism
Organism: Mycobacterium tuberculosis H37Rv
31 reactions and 28 genes.
The model assigns no subsystems; reactions are grouped by the KEGG pathway of their KEGG reaction, so a group may be only a fragment of its pathway. Arrows are two-way because the pipeline did not curate directions.

1. L-serine hydro-lyase (adding homocysteine; L-cystathionine-forming), EC 4.2.1.22
   H2O + L-cystathionine dizwitterion <-> homocysteine zwitterion + L-serine  (intracellular)
   Genes: cbs [Rv1077]

2. O4-succinyl-L-homoserine:hydrogen sulfide S-(3-amino-3-carboxypropyl)transferase, EC 2.5.1.-, 2.5.1.48, 4.2.99.9
   O-succinyl-L-homoserinate(1-) + hydrogen sulfide <-> homocysteine zwitterion + succinate(2-)  (intracellular)
   Genes: metZ [Rv0391] or metB [Rv1079]

3. 5-Methyltetrahydrofolate:L-homocysteine S-methyltransferase, EC 2.1.1.13, 2.1.1.14
   L-methionine zwitterion + (6S)-5,6,7,8-tetrahydrofolate <-> homocysteine zwitterion + 5-methyltetrahydrofolate(2-)  (intracellular)
   Genes: metH [Rv2124c] or metE [Rv1133c] or mmuM [Rv2458]

4. L-cystathionine L-homocysteine-lyase (deaminating; pyruvate-forming), EC 4.4.1.8
   H2O + L-cystathionine dizwitterion <-> homocysteine zwitterion + NH4(+) + pyruvate  (intracellular)
   Genes: Rv0075 or Rv2294

5. 5-Methyltetrahydropteroyltri-L-glutamate:L-homocysteine S-methyltransferase, EC 2.1.1.14
   homocysteine zwitterion + 5-methyltetrahydropteroyltri-L-glutamate(4-) <-> tetrahydropteroyltri-L-glutamate(4-) + L-methionine zwitterion  (intracellular)
   Genes: metE [Rv1133c] or metH [Rv2124c] or mmuM [Rv2458]

6. ATP:L-methionine S-adenosyltransferase, EC 2.5.1.6
   H2O + ATP + L-methionine zwitterion <-> diphosphate(3-) + S-adenosyl-L-methionine + phosphate  (intracellular)
   Genes: metK [Rv1392]

7. S-Adenosyl-L-methionine:L-homocysteine S-methyltransferase, EC 2.1.1.-, 2.1.1.10
   H(+) + S-adenosyl-L-homocysteine + L-methionine zwitterion <-> homocysteine zwitterion + S-adenosyl-L-methionine  (intracellular)
   Genes: mmuM [Rv2458] or metE [Rv1133c] or metH [Rv2124c]

8. S-Adenosyl-L-homocysteine hydrolase, EC 3.3.1.1
   S-adenosyl-L-homocysteine + H2O <-> homocysteine zwitterion + adenosine  (intracellular)
   Genes: sahH [Rv3248c]

9. O-acetyl-L-homoserine acetate-lyase (L-homocysteine forming), EC 2.5.1.49
   H(+) + thioredoxin + trioxidosulfanidosulfate(1-) + O-acetyl-L-homoserine zwitterion <-> homocysteine zwitterion + thioredoxin disulfide + acetate + HSO(3)(-)  (intracellular)
   Genes: metB [Rv1079] or metC [Rv3340]

10. O3-acetyl-L-serine:hydrogen-sulfide 2-amino-2-carboxyethyltransferase, EC 2.5.1.47, 2.5.1.49, 2.5.1.65, 4.2.99.8
   acetate + L-cysteine zwitterion <-> O-acetyl-L-serine zwitterion + hydrogen sulfide  (intracellular)
   Genes: cysK2 [Rv0848] or cysM [Rv1336] or cysK1 [Rv2334] or Rv3684

11. acetyl-CoA:L-serine O-acetyltransferase, EC 2.3.1.30
   CoA + O-acetyl-L-serine zwitterion <-> acetyl-CoA(4-) + L-serine  (intracellular)
   Genes: cysE [Rv2335]

12. Acetyl-CoA:L-homoserine O-acetyltransferase, EC 2.3.1.31
   CoA + O-acetyl-L-homoserine zwitterion <-> acetyl-CoA(4-) + L-homoserine zwitterion  (intracellular)
   Genes: metA [Rv3341]

13. L-Homoserine:NAD+ oxidoreductase, EC 1.1.1.3
   H(+) + NADH(2-) + L-aspartate 4-semialdehyde <-> L-homoserine zwitterion + NAD(+)  (intracellular)
   Genes: thrA [Rv1294]

14. L-homoserine:NADP+ oxidoreductase, EC 1.1.1.3
   H(+) + L-aspartate 4-semialdehyde + NADPH <-> L-homoserine zwitterion + NADP(+)  (intracellular)
   Genes: thrA [Rv1294]

15. L-Aspartate-4-semialdehyde:NADP+ oxidoreductase (phosphorylating), EC 1.2.1.11
   H(+) + 4-phosphonato-L-aspartic acid(2-) + NADPH <-> L-aspartate 4-semialdehyde + NADP(+) + phosphate  (intracellular)
   Genes: asd [Rv3708c]

16. L-Serine hydro-lyase, EC 4.3.1.17
   2-aminoacrylic acid + H2O <-> L-serine  (intracellular)
   Genes: sdaA [Rv0069c]

17. O3-Acetyl-L-serine acetate-lyase (adding hydrogen sulfide), EC 2.5.1.47, 2.5.1.48
   H(+) + S-sulfo-L-cysteine + acetate <-> trioxidosulfanidosulfate(1-) + O-acetyl-L-serine zwitterion  (intracellular)
   Genes: cysM [Rv1336]

18. 3-Mercaptopyruvate:cyanide sulfurtransferase, EC 2.8.1.2
   pyruvate + trioxidosulfanidosulfate(1-) <-> 3-mercaptopyruvate + HSO(3)(-)  (intracellular)
   Genes: cysA2 [Rv0815c] or sseB [Rv2291] or cysA3 [Rv3117] or sseA [Rv3283]

19. L-Cysteine hydrogen-sulfide-lyase (deaminating; pyruvate-forming), EC 4.1.99.1, 4.4.1.1, 4.4.1.8
   H2O + L-cysteine zwitterion <-> H(+) + NH4(+) + pyruvate + hydrogen sulfide  (intracellular)
   Genes: Rv0075 or Rv2294

20. O-acetyl-L-homoserine:hydrogen sulfide S-(3-amino-3-carboxypropyl)transferase, EC 2.5.1.49, 4.2.99.10, 4.2.99.8
   O-acetyl-L-homoserine zwitterion + hydrogen sulfide <-> homocysteine zwitterion + acetate  (intracellular)
   Genes: metC [Rv3340] or metB [Rv1079]

21. O-Acetyl-L-homoserine succinate-lyase (adding cysteine), EC 2.5.1.48, 2.5.1.49, 4.2.99.9
   H(+) + acetate + L-cystathionine dizwitterion <-> L-cysteine zwitterion + O-acetyl-L-homoserine zwitterion  (intracellular)
   Genes: metB [Rv1079]

22. O-Succinyl-L-homoserine succinate-lyase (adding cysteine), EC 2.5.1.48, 4.2.99.9
   H(+) + succinate(2-) + L-cystathionine dizwitterion <-> L-cysteine zwitterion + O-succinyl-L-homoserinate(1-)  (intracellular)
   Genes: metB [Rv1079]

23. O-Succinyl-L-homoserine succinate-lyase (deaminating; 2-oxobutanoate-forming), EC 2.5.1.48, 4.2.99.9
   H(+) + H2O + O-succinyl-L-homoserinate(1-) <-> 2 H(+) + NH4(+) + 2-oxobutanoate + succinate(2-)  (intracellular)
   Genes: metB [Rv1079]

24. L-Cystine L-Cysteine-lyase (deaminating), EC 4.4.1.1, 4.4.1.8
   H2O + L-cystine zwitterion <-> NH4(+) + pyruvate + 3-disulfanyl-L-alanine zwitterion  (intracellular)
   Genes: Rv0075 or Rv2294

25. Trimethylaminoacetate:L-homosysteine S-methyltransferase, EC 2.1.1.5
   homocysteine zwitterion + betaine <-> N,N-dimethylglycine zwitterion + L-methionine zwitterion  (intracellular)
   Genes: metE [Rv1133c] or metH [Rv2124c] or mmuM [Rv2458]

26. ATP:L-aspartate 4-phosphotransferase, EC 2.7.2.4
   ATP + L-aspartate(1-) <-> 4-phosphonato-L-aspartic acid(2-) + ADP  (intracellular)
   Genes: ask [Rv3709c]

27. S-methyl-5'-thioadenosine:phosphate S-methyl-5-thio-alpha-D-ribosyl-transferase, EC 2.4.2.28
   adenine + S-methyl-5-thio-alpha-D-ribose 1-phosphate(2-) <-> 5'-S-methyl-5'-thioadenosine + phosphate  (intracellular)
   Genes: Rv0535

28. Methylthioadenosine methylthioribohydrolase, EC 3.2.2.16, 3.2.2.9
   adenine + 5-S-methyl-5-thio-alpha-D-ribofuranose <-> 5'-S-methyl-5'-thioadenosine + H2O  (intracellular)
   Genes: mtn [Rv0091]

29. S-adenosylmethioninamine:putrescine 3-aminopropyltransferase, EC 2.5.1.16
   H(+) + spermidine(3+) + 5'-S-methyl-5'-thioadenosine <-> putrescine + S-adenosylmethioninaminium  (intracellular)
   Genes: speE [Rv2601]

30. S-adenosylmethioninamine:spermidine 3-aminopropyltransferase, EC 2.5.1.16, 2.5.1.22
   H(+) + 5'-S-methyl-5'-thioadenosine + spermine(4+) <-> spermidine(3+) + S-adenosylmethioninaminium  (intracellular)
   Genes: speE [Rv2601]

31. S-Adenosyl-L-homocysteine homocysteinylribohydrolase, EC 3.2.2.9
   adenine + S-(5-deoxy-D-ribos-5-yl)-L-homocysteine zwitterion <-> S-adenosyl-L-homocysteine + H2O  (intracellular)
   Genes: mtn [Rv0091]